AGORA2 Klebsiella pneumoniae subsp pneumoniae KPNIH5: Glycerophospholipid metabolism (part 2 of 2)
Organism: Klebsiella pneumoniae subsp pneumoniae KPNIH5
211 reactions and 92 genes.
Reactions are grouped by the subsystem they have in other AGORA2 strains.

109. anteisoheptadecanoyl-CDPdiacylglycerol-serine O-phosphatidyltransferase (PSSAAI17), EC 2.7.8.8
   CDP-1,2-dianteisoheptadecanoylglycerol (14-methyl-hexadecanoyl, anteiso-C17) + L-serine => CMP + proton + Phosphatidylserine (14-methyl-hexadecanoyl, anteiso-C17)  (cytoplasm)
   Genes: KPNIH5_RS10600

110. anteisoheptadecanoyl-phosphatidylserine decarboxylase (PSDAI17), EC 4.1.1.65
   proton + Phosphatidylserine (14-methyl-hexadecanoyl, anteiso-C17) => Carbon dioxide + Phosphatidylethanolamine (14-methyl-hexadecanoyl, anteiso-C17)  (cytoplasm)
   Genes: KPNIH5_RS10705

111. isotetradecanoyl-glycerol-3-phosphate O-acyltransferase (G3PATI14), EC 2.3.1.15
   Glycerol 3-phosphate + proton + fa1coa,Iso-C14:0 CoA Isotetradecanoyl-CoA => 1-isotetradecanoyl-sn-glycerol 3-phosphate (12-methyl-tridecanoyl, iso-C14) + Coenzyme A  (cytoplasm)
   Genes: WP_002916866.1 or KPNIH5_RS15035 or (KPNIH5_RS0127835 and KPNIH5_RS27335)

112. isotetradecanoyl-1-acylglycerol-3-phosphate O-acyltransferase (ACOAAGPATI14), EC 2.3.1.51
   1-isotetradecanoyl-sn-glycerol 3-phosphate (12-methyl-tridecanoyl, iso-C14) + fa1coa,Iso-C14:0 CoA Isotetradecanoyl-CoA => Coenzyme A + proton + 1,2-diisotetradecanoyl-sn-glycerol 3-phosphate (12-methyl-tridecanoyl, iso-C14)  (cytoplasm)
   Genes: WP_002916826.1 or KPNIH5_RS27475

113. isotetradecanoyl-phosphatidate cytidylyltransferase (DASYNI14), EC 2.7.7.41
   CTP + proton + 1,2-diisotetradecanoyl-sn-glycerol 3-phosphate (12-methyl-tridecanoyl, iso-C14) => CDP-1,2-diisotetradecanoylglycerol (12-methyl-tridecanoyl, iso-C14) + Diphosphate  (cytoplasm)
   Genes: KPNIH5_RS11250 or WP_002889318.1

114. isotetradecanoyl-CDPdiacylglycerolsn-glycerol-3-phosphate 3-phosphatidyltransferase (PGSAI14), EC 2.7.8.5
   CDP-1,2-diisotetradecanoylglycerol (12-methyl-tridecanoyl, iso-C14) + Glycerol 3-phosphate => CMP + proton + Phosphatidylglycerophosphate (12-methyltridecanoyl, iso-C14)  (cytoplasm)
   Genes: KPNIH5_RS19880 or WP_002911537.1

115. isotetradecanoyl-Phosphatidylglycerophosphate phosphohydrolase (PGPPI14), EC 3.1.3.27
   Water + Phosphatidylglycerophosphate (12-methyltridecanoyl, iso-C14) => Phosphatidylglycerol (12-methyltridecanoyl, iso-C14) + hydrogenphosphate  (cytoplasm)
   Genes: WP_004191729.1 or KPNIH5_RS22880 or WP_002901779.1 or KPNIH5_RS11925

116. isotetradecanoyl-CDPdiacylglycerol-serine O-phosphatidyltransferase (PSSAI14), EC 2.7.8.8
   CDP-1,2-diisotetradecanoylglycerol (12-methyl-tridecanoyl, iso-C14) + L-serine => CMP + proton + Phosphatidylserine (12-methyl-tridecanoyl, iso-C14)  (cytoplasm)
   Genes: KPNIH5_RS10600

117. isotetradecanoyl-phosphatidylserine decarboxylase (PSDI14), EC 4.1.1.65
   proton + Phosphatidylserine (12-methyl-tridecanoyl, iso-C14) => Carbon dioxide + Phosphatidylethanolamine (12-methyl-tridecanoyl, iso-C14)  (cytoplasm)
   Genes: KPNIH5_RS10705

118. isopentadecanoyl-glycerol-3-phosphate O-acyltransferase (G3PATI15), EC 2.3.1.15
   Glycerol 3-phosphate + proton + fa3coa,Iso-C15:0 CoA Isopentadecanoyl-CoA => 1-isopentadecanoyl-sn-glycerol 3-phosphate (13-methyl-tetradecanoyl, iso-C15) + Coenzyme A  (cytoplasm)
   Genes: KPNIH5_RS15035 or WP_002916866.1 or (KPNIH5_RS0127835 and KPNIH5_RS27335)

119. isopentadecanoyl-1-acylglycerol-3-phosphate O-acyltransferase (ACOAAGPATI15), EC 2.3.1.51
   1-isopentadecanoyl-sn-glycerol 3-phosphate (13-methyl-tetradecanoyl, iso-C15) + fa3coa,Iso-C15:0 CoA Isopentadecanoyl-CoA => Coenzyme A + proton + 1,2-diisopentadecanoyl-sn-glycerol 3-phosphate (13-methyl-tetradecanoyl, iso-C15)  (cytoplasm)
   Genes: KPNIH5_RS27475 or WP_002916826.1

120. isopentadecanoyl-phosphatidate cytidylyltransferase (DASYNI15), EC 2.7.7.41
   CTP + proton + 1,2-diisopentadecanoyl-sn-glycerol 3-phosphate (13-methyl-tetradecanoyl, iso-C15) => CDP-1,2-diisopentadecanoylglycerol (13-methyl-tetradecanoyl, iso-C15) + Diphosphate  (cytoplasm)
   Genes: WP_002889318.1 or KPNIH5_RS11250

121. isopentadecanoyl-CDPdiacylglycerolsn-glycerol-3-phosphate 3-phosphatidyltransferase (PGSAI15), EC 2.7.8.5
   CDP-1,2-diisopentadecanoylglycerol (13-methyl-tetradecanoyl, iso-C15) + Glycerol 3-phosphate => CMP + proton + Phosphatidylglycerophosphate (13-methyltetradecanoyl, iso-C15)  (cytoplasm)
   Genes: KPNIH5_RS19880 or WP_002911537.1

122. isopentadecanoyl-Phosphatidylglycerophosphate phosphohydrolase (PGPPI15), EC 3.1.3.27
   Water + Phosphatidylglycerophosphate (13-methyltetradecanoyl, iso-C15) => Phosphatidylglycerol (13-methyltetradecanoyl, iso-C15) + hydrogenphosphate  (cytoplasm)
   Genes: KPNIH5_RS22880 or WP_004191729.1 or WP_002901779.1 or KPNIH5_RS11925

123. isopentadecanoyl-CDPdiacylglycerol-serine O-phosphatidyltransferase (PSSAI15), EC 2.7.8.8
   CDP-1,2-diisopentadecanoylglycerol (13-methyl-tetradecanoyl, iso-C15) + L-serine => CMP + proton + Phosphatidylserine (13-methyl-tetradecanoyl, iso-C15)  (cytoplasm)
   Genes: KPNIH5_RS10600

124. isopentadecanoyl-phosphatidylserine decarboxylase (PSDI15), EC 4.1.1.65
   proton + Phosphatidylserine (13-methyl-tetradecanoyl, iso-C15) => Carbon dioxide + Phosphatidylethanolamine (13-methyl-tetradecanoyl, iso-C15)  (cytoplasm)
   Genes: KPNIH5_RS10705

125. isohexadecanoyl-glycerol-3-phosphate O-acyltransferase (G3PATI16), EC 2.3.1.15
   Glycerol 3-phosphate + proton + fa6coa,Iso-C16:0 CoA Isohexadecanoyl-CoA => 1-isohexadecanoyl-sn-glycerol 3-phosphate (14-methyl-pentadecanoyl, iso-C16) + Coenzyme A  (cytoplasm)
   Genes: KPNIH5_RS15035 or WP_002916866.1 or (KPNIH5_RS27335 and KPNIH5_RS0127835)

126. isohexadecanoyl-1-acylglycerol-3-phosphate O-acyltransferase (ACOAAGPATI16), EC 2.3.1.51
   1-isohexadecanoyl-sn-glycerol 3-phosphate (14-methyl-pentadecanoyl, iso-C16) + fa6coa,Iso-C16:0 CoA Isohexadecanoyl-CoA => Coenzyme A + proton + 1,2-diisohexadecanoyl-sn-glycerol 3-phosphate (14-methyl-pentadecanoyl, iso-C16)  (cytoplasm)
   Genes: WP_002916826.1 or KPNIH5_RS27475

127. isohexadecanoyl-phosphatidate cytidylyltransferase (DASYNI16), EC 2.7.7.41
   CTP + proton + 1,2-diisohexadecanoyl-sn-glycerol 3-phosphate (14-methyl-pentadecanoyl, iso-C16) => CDP-1,2-diisohexadecanoylglycerol (14-methyl-pentadecanoyl, iso-C16) + Diphosphate  (cytoplasm)
   Genes: WP_002889318.1 or KPNIH5_RS11250

128. isohexadecanoyl-CDPdiacylglycerolsn-glycerol-3-phosphate 3-phosphatidyltransferase (PGSAI16), EC 2.7.8.5
   CDP-1,2-diisohexadecanoylglycerol (14-methyl-pentadecanoyl, iso-C16) + Glycerol 3-phosphate => CMP + proton + Phosphatidylglycerophosphate (14-methylpentadecanoyl, iso-C16)  (cytoplasm)
   Genes: WP_002911537.1 or KPNIH5_RS19880

129. isohexadecanoyl-Phosphatidylglycerophosphate phosphohydrolase (PGPPI16), EC 3.1.3.27
   Water + Phosphatidylglycerophosphate (14-methylpentadecanoyl, iso-C16) => Phosphatidylglycerol (14-methylpentadecanoyl, iso-C16) + hydrogenphosphate  (cytoplasm)
   Genes: KPNIH5_RS22880 or WP_004191729.1 or WP_002901779.1 or KPNIH5_RS11925

130. isohexadecanoyl-CDPdiacylglycerol-serine O-phosphatidyltransferase (PSSAI16), EC 2.7.8.8
   CDP-1,2-diisohexadecanoylglycerol (14-methyl-pentadecanoyl, iso-C16) + L-serine => CMP + proton + Phosphatidylserine (14-methyl-pentadecanoyl, iso-C16)  (cytoplasm)
   Genes: KPNIH5_RS10600

131. isohexadecanoyl-phosphatidylserine decarboxylase (PSDI16), EC 4.1.1.65
   proton + Phosphatidylserine (14-methyl-pentadecanoyl, iso-C16) => Carbon dioxide + Phosphatidylethanolamine (14-methyl-pentadecanoyl, iso-C16)  (cytoplasm)
   Genes: KPNIH5_RS10705

132. isoheptadecanoyl-glycerol-3-phosphate O-acyltransferase (G3PATI17), EC 2.3.1.15
   Glycerol 3-phosphate + fa11coa, Iso-C17:0 CoA Isoheptadecanoyl-CoA => 1-isoheptadecanoyl-sn-glycerol 3-phosphate (15-methyl-hexadecanoyl, iso-C17) + Coenzyme A  (cytoplasm)
   Genes: KPNIH5_RS15035 or WP_002916866.1 or (KPNIH5_RS0127835 and KPNIH5_RS27335)

133. isoheptadecanoyl-1-acylglycerol-3-phosphate O-acyltransferase (ACOAAGPATI17), EC 2.3.1.51
   1-isoheptadecanoyl-sn-glycerol 3-phosphate (15-methyl-hexadecanoyl, iso-C17) + fa11coa, Iso-C17:0 CoA Isoheptadecanoyl-CoA => Coenzyme A + 1,2-diisoheptadecanoyl-sn-glycerol 3-phosphate (15-methyl-hexadecanoyl, iso-C17)  (cytoplasm)
   Genes: WP_002916826.1 or KPNIH5_RS27475

134. isoheptadecanoyl-phosphatidate cytidylyltransferase (DASYNI17), EC 2.7.7.41
   CTP + proton + 1,2-diisoheptadecanoyl-sn-glycerol 3-phosphate (15-methyl-hexadecanoyl, iso-C17) => CDP-1,2-diisoheptadecanoylglycerol (15-methyl-hexadecanoyl, iso-C17) + Diphosphate  (cytoplasm)
   Genes: KPNIH5_RS11250 or WP_002889318.1

135. isoheptadecanoyl-CDPdiacylglycerolsn-glycerol-3-phosphate 3-phosphatidyltransferase (PGSAI17), EC 2.7.8.5
   CDP-1,2-diisoheptadecanoylglycerol (15-methyl-hexadecanoyl, iso-C17) + Glycerol 3-phosphate => CMP + proton + Phosphatidylglycerophosphate (15-methyl-hexadecanoyl, iso-C17)  (cytoplasm)
   Genes: WP_002911537.1 or KPNIH5_RS19880

136. isoheptadecanoyl-Phosphatidylglycerophosphate phosphohydrolase (PGPPI17), EC 3.1.3.27
   Water + Phosphatidylglycerophosphate (15-methyl-hexadecanoyl, iso-C17) => Phosphatidylglycerol (15-methyl-hexadecanoyl, iso-C17) + hydrogenphosphate  (cytoplasm)
   Genes: WP_004191729.1 or KPNIH5_RS22880 or KPNIH5_RS11925 or WP_002901779.1

137. isoheptadecanoyl-CDPdiacylglycerol-serine O-phosphatidyltransferase (PSSAI17), EC 2.7.8.8
   CDP-1,2-diisoheptadecanoylglycerol (15-methyl-hexadecanoyl, iso-C17) + L-serine => CMP + proton + Phosphatidylserine (15-methyl-hexadecanoyl, iso-C17)  (cytoplasm)
   Genes: KPNIH5_RS10600

138. isoheptadecanoyl-phosphatidylserine decarboxylase (PSDI17), EC 4.1.1.65
   proton + Phosphatidylserine (15-methyl-hexadecanoyl, iso-C17) => Carbon dioxide + Phosphatidylethanolamine (15-methyl-hexadecanoyl, iso-C17)  (cytoplasm)
   Genes: KPNIH5_RS10705

139. glycerol-3-phosphate dehydrogenase (NADP) (G3PD2), EC 1.1.1.94
   Glycerol 3-phosphate + Nicotinamide adenine dinucleotide phosphate => Dihydroxyacetone phosphate + proton + Nicotinamide adenine dinucleotide phosphate - reduced  (cytoplasm)
   Genes: KPNIH5_RS08430 or KPNIH5_RS08430

140. glycerol-3-phosphate dehydrogenase (ubiquinone-8) (G3PD5), EC 1.1.99.5
   Glycerol 3-phosphate + Ubiquinone-8 => Dihydroxyacetone phosphate + Ubiquinol-8  (cytoplasm)
   Genes: WP_002920554.1

141. glycerol-3-phosphate dehydrogenase (menaquinone-8) (G3PD6), EC 1.1.99.5
   Glycerol 3-phosphate + Menaquinone 8 => Dihydroxyacetone phosphate + Menaquinol 8  (cytoplasm)
   Genes: KPNIH5_RS20800 or (KPNIH5_RS25485 and (WP_004151111.1 or KPNIH5_RS25480))

142. glycerol-3-phosphate dehydrogenase (demethylmenaquinone-8) (G3PD7), EC 1.1.99.5
   2-Demethylmenaquinone 8 + Glycerol 3-phosphate => 2-Demethylmenaquinol 8 + Dihydroxyacetone phosphate  (cytoplasm)
   Genes: KPNIH5_RS20800 or (KPNIH5_RS25485 and (KPNIH5_RS25480 or WP_004151111.1))

143. glycerol 3 phosphate dehydrogenase FAD irreversible (G3PD8i)
   Flavin adenine dinucleotide oxidized + Glycerol 3-phosphate => Dihydroxyacetone phosphate + Flavin adenine dinucleotide reduced  (cytoplasm)
   Genes: KPNIH5_RS25480 or WP_004151111.1 or KPNIH5_RS20800 or KPNIH5_RS25485 or WP_002920554.1

144. Phosphatidylserine syntase (n-C14:0) (PSSA140), EC 2.7.8.8
   CDP-1,2-ditetradecanoylglycerol + L-serine => CMP + proton + phosphatidylserine (ditetradecanoyl, n-C14:0)  (cytoplasm)
   Genes: KPNIH5_RS10600

145. Phosphatidylserine decarboxylase (n-C14:0) (PSD140), EC 4.1.1.65
   proton + phosphatidylserine (ditetradecanoyl, n-C14:0) => Carbon dioxide + phosphatidylethanolamine (ditetradecanoyl, n-C14:0)  (cytoplasm)
   Genes: KPNIH5_RS10705

146. N-Acyl-L-amino-acid amidohydrolase (ALAAH)
   N-Acyl-L-amino acid + Water <=> R total + proton + L-2-Amino acid  (cytoplasm)
   Genes: WP_002913766.1

147. 6-carboxyhexanoate-CoA ligase (CHCOAL), EC 6.2.1.14
   ATP + Coenzyme A + Pimelate => AMP + Pimeloyl-CoA + Diphosphate  (cytoplasm)

148. Choline Phosphate Cytididyltransferase (CHLPCTD), EC 2.7.7.15
   choline phosphate(1-) + CTP + proton => CDPcholine + Diphosphate  (cytoplasm)
   Genes: WP_071526609.1

149. 1-Alkyl-2-acylglycerol: choline phosphotransferase (AAGPT)
   1-alkyl 2-acylglycerol + CDPcholine <=> 1-alkyl 2-acylglycerol 3-phosphocholine + CMP + Water + proton  (cytoplasm)
   Genes: WP_004152903.1

150. CDP-choline:1-alkyl-2-acetylglycerol cholinephosphotransferase (CDPCCPT)
   1-Alkyl-2-acetyl-sn-glycerol + CDPcholine <=> 2-Acetyl-1-alkyl-sn-glycero-3-phosphocholine + CMP + proton  (cytoplasm)
   Genes: WP_004152903.1

151. Choline-Phosphate Cytidylyltransferase (CPCTDTX), EC 2.7.7.15
   CTP + proton + N-Trimethyl-2-aminoethylphosphonate => CMP-N-trimethyl-2-aminoethylphosphonate + Diphosphate  (cytoplasm)
   Genes: WP_071526609.1

152. diacylglycerol kinase (n-C12:0) (DAGK120), EC 2.7.1.107
   1,2-Diacyl-sn-glycerol (didodecanoyl, n-C12:0) + ATP => ADP + proton + 1,2-didodecanoyl-sn-glycerol 3-phosphate  (cytoplasm)
   Genes: WP_002884819.1 or KPNIH5_RS15030

153. diacylglycerol kinase (n-C14:0) (DAGK140), EC 2.7.1.107
   1,2-Diacyl-sn-glycerol (ditetradecanoyl, n-C14:0) + ATP => ADP + proton + 1,2-ditetradecanoyl-sn-glycerol 3-phosphate  (cytoplasm)
   Genes: WP_002884819.1 or KPNIH5_RS15030

154. diacylglycerol kinase (n-C14:1) (DAGK141), EC 2.7.1.107
   1,2-Diacyl-sn-glycerol (ditetradec-7-enoyl, n-C14:1) + ATP => ADP + proton + 1,2-ditetradec-7-enoyl-sn-glycerol 3-phosphate  (cytoplasm)
   Genes: WP_002884819.1 or KPNIH5_RS15030

155. diacylglycerol kinase (n-C16:0) (DAGK160), EC 2.7.1.107
   1,2-Diacyl-sn-glycerol (dihexadecanoyl, n-C16:0) + ATP => ADP + proton + 1,2-dihexadecanoyl-sn-glycerol 3-phosphate  (cytoplasm)
   Genes: WP_002884819.1 or KPNIH5_RS15030

156. diacylglycerol kinase (n-C16:1) (DAGK161), EC 2.7.1.107
   1,2-Diacyl-sn-glycerol (dihexadec-9-enoyl, n-C16:1) + ATP => ADP + proton + 1,2-dihexadec-9-enoyl-sn-glycerol 3-phosphate  (cytoplasm)
   Genes: KPNIH5_RS15030 or WP_002884819.1

157. diacylglycerol kinase (n-C18:0) (DAGK180), EC 2.7.1.107
   1,2-Diacyl-sn-glycerol (dioctadecanoyl, n-C18:0) + ATP => ADP + proton + 1,2-dioctadecanoyl-sn-glycerol 3-phosphate  (cytoplasm)
   Genes: KPNIH5_RS15030 or WP_002884819.1

158. diacylglycerol kinase (n-C18:1) (DAGK181), EC 2.7.1.107
   1,2-Diacyl-sn-glycerol (dioctadec-11-enoyl, n-C18:1) + ATP => ADP + proton + 1,2-dioctadec-11-enoyl-sn-glycerol 3-phosphate  (cytoplasm)
   Genes: WP_002884819.1 or KPNIH5_RS15030

159. Ethanolamine-Phosphate Cytidylyltransferase (EPCTX), EC 2.7.7.14
   (2-Aminoethyl)phosphonate + CTP + proton => CMP-2-aminoethylphosphonate + Diphosphate  (cytoplasm)
   Genes: KPNIH5_RS06340

160. Glycerophosphodiester Phosphodiesterase (Glycerophosphocholine) (GPDDA1), EC 3.1.4.2, 3.1.4.46
   sn-Glycero-3-phosphocholine + Water => Choline + Glycerol 3-phosphate + proton  (cytoplasm)
   Genes: WP_002889724.1 or KPNIH5_RS07390 or WP_002913018.1 or KPNIH5_RS20895 or WP_002920785.1 or KPNIH5_RS25495

161. Choline dehydrogenase (NADP) (CHOLDH)
   Choline + Nicotinamide adenine dinucleotide phosphate <=> betaine aldehyde + proton + Nicotinamide adenine dinucleotide phosphate - reduced  (cytoplasm)
   Genes: WP_002886990.1 or WP_002901714.1 or KPNIH5_RS21185 or WP_004151585.1 or KPNIH5_RS16390 or WP_002901258.1 or KPNIH5_RS03325 or WP_004151427.1 or KPNIH5_RS0128715 or WP_004151164.1 or KPNIH5_RS17800 or KPNIH5_RS13930 or WP_002904422.1 or KPNIH5_RS05985

162. Phosphatidylcholine:Sterol O-Acyltransferase (HMR_0634), EC 2.3.1.43
   cholesterol + Phosphatidylcholine => lysophosphatidylcholine + cholesterol ester  (cytoplasm)
   Genes: WP_004151700.1 or KPNIH5_RS15625

163. Lysolecithin 2,3-acylmutase (LPCHOL23AM)
   2-Acyl-Sn-Glycero-3-Phosphocholine <=> lysophosphatidylcholine  (cytoplasm)
   Genes: WP_002918370.1 or KPNIH5_RS26705

164. anteisoheptadecanoyl-Diacylglycerol kinase (IAHDGK), EC 2.7.1.107
   1,2-Dianteisoheptadecanoyl-sn-glycerol + ATP => ADP + proton + 1,2-dianteisoheptadecanoyl-sn-glycerol 3-phosphate (14-methyl-hexadecanoyl, anteiso-C17)  (cytoplasm)
   Genes: KPNIH5_RS15030 or WP_002884819.1

165. anteisopentadecanoyl-Diacylglycerol kinase (IAPDGK), EC 2.7.1.107
   1,2-Dianteisopentadecanoyl-sn-glycerol + ATP => ADP + proton + 1,2-dianteisopentadecanoyl-sn-glycerol 3-phosphate (12-methyl-tetradecanoyl, anteiso-C15)  (cytoplasm)
   Genes: WP_002884819.1 or KPNIH5_RS15030

166. isoheptadecanoyl-Diacylglycerol kinase (IHDGK), EC 2.7.1.107
   1,2-Diisoheptadecanoyl-sn-glycerol + ATP => ADP + proton + 1,2-diisoheptadecanoyl-sn-glycerol 3-phosphate (15-methyl-hexadecanoyl, iso-C17)  (cytoplasm)
   Genes: WP_002884819.1 or KPNIH5_RS15030

167. isohexadecanoyl-Diacylglycerol kinase (IHXDGK), EC 2.7.1.107
   1,2-Diisohexadecanoyl-sn-glycerol + ATP => ADP + proton + 1,2-diisohexadecanoyl-sn-glycerol 3-phosphate (14-methyl-pentadecanoyl, iso-C16)  (cytoplasm)
   Genes: WP_002884819.1 or KPNIH5_RS15030

168. isopentadecanoyl-Diacylglycerol kinase (IPDGK), EC 2.7.1.107
   1,2-Diisopentadecanoyl-sn-glycerol + ATP => ADP + proton + 1,2-diisopentadecanoyl-sn-glycerol 3-phosphate (13-methyl-tetradecanoyl, iso-C15)  (cytoplasm)
   Genes: WP_002884819.1 or KPNIH5_RS15030

169. isotetradecanoyl-Diacylglycerol kinase (ITDGK), EC 2.7.1.107
   1,2-Diisotetradecanoyl-sn-glycerol + ATP => ADP + proton + 1,2-diisotetradecanoyl-sn-glycerol 3-phosphate (12-methyl-tridecanoyl, iso-C14)  (cytoplasm)
   Genes: WP_002884819.1 or KPNIH5_RS15030

170. Lysophospholipase L1 (2-acylglycerophosphoethanolamine, n-C12:0) (LPLIPAL1E120), EC 3.1.1.5
   1-Acyl-sn-glycero-3-phosphoethanolamine (n-C12:0) + Water => laurate + sn-Glycero-3-phosphoethanolamine + proton  (cytoplasm)
   Genes: KPNIH5_RS08030 or WP_002883412.1

171. Glycerophosphodiester phosphodiesterase (Glycerophosphoethanolamine) (GPDDA2), EC 3.1.4.46
   sn-Glycero-3-phosphoethanolamine + Water => Ethanolamine + Glycerol 3-phosphate + proton  (cytoplasm)
   Genes: KPNIH5_RS20895 or WP_002920785.1 or WP_002889724.1 or KPNIH5_RS07390 or WP_002913018.1 or KPNIH5_RS25495

172. Lysophospholipase L1 (2-acylglycerophosphoethanolamine, n-C14:0) (LPLIPAL1E140), EC 3.1.1.5
   1-Acyl-sn-glycero-3-phosphoethanolamine (n-C14:0) + Water => sn-Glycero-3-phosphoethanolamine + proton + tetradecanoate (n-C14:0)  (cytoplasm)
   Genes: KPNIH5_RS08030 or WP_002883412.1

173. Lysophospholipase L1 (2-acylglycerophosphoethanolamine, n-C14:1) (LPLIPAL1E141), EC 3.1.1.5
   1-Acyl-sn-glycero-3-phosphoethanolamine (n-C14:1) + Water => sn-Glycero-3-phosphoethanolamine + proton + tetradecenoate (n-C14:1)  (cytoplasm)
   Genes: KPNIH5_RS08030 or WP_002883412.1

174. Lysophospholipase L1 (2-acylglycerophosphoethanolamine, n-C16:0) (LPLIPAL1E160), EC 3.1.1.5
   1-Acyl-sn-glycero-3-phosphoethanolamine (n-C16:0) + Water => sn-Glycero-3-phosphoethanolamine + proton + Hexadecanoate (n-C16:0)  (cytoplasm)
   Genes: WP_002883412.1 or KPNIH5_RS08030

175. Lysophospholipase L1 (2-acylglycerophosphoethanolamine, n-C16:1) (LPLIPAL1E161), EC 3.1.1.5
   1-Acyl-sn-glycero-3-phosphoethanolamine (n-C16:1) + Water => sn-Glycero-3-phosphoethanolamine + proton + Hexadecenoate (n-C16:1)  (cytoplasm)
   Genes: KPNIH5_RS08030 or WP_002883412.1

176. Lysophospholipase L1 (2-acylglycerophosphoethanolamine, n-C18:0) (LPLIPAL1E180), EC 3.1.1.5
   1-Acyl-sn-glycero-3-phosphoethanolamine (n-C18:0) + Water => sn-Glycero-3-phosphoethanolamine + proton + octadecanoate (n-C18:0)  (cytoplasm)
   Genes: WP_002883412.1 or KPNIH5_RS08030

177. Lysophospholipase L1 (2-acylglycerophosphoethanolamine, n-C18:1) (LPLIPAL1E181), EC 3.1.1.5
   1-Acyl-sn-glycero-3-phosphoethanolamine (n-C18:1) + Water => sn-Glycero-3-phosphoethanolamine + proton + octadecenoate (n-C18:1)  (cytoplasm)
   Genes: WP_002883412.1 or KPNIH5_RS08030

178. Lysophospholipase L1 (2-acylglycerophosphoglycerol, n-C12:0) (LPLIPAL1G120), EC 3.1.1.5
   1-Acyl-sn-glycero-3-phosphoglycerol (n-C12:0) + Water => laurate + Glycerophosphoglycerol + proton  (cytoplasm)
   Genes: KPNIH5_RS08030 or WP_002883412.1

179. Glycerophosphodiester phosphodiesterase (Glycerophosphoglycerol) (GPDDA4), EC 3.1.4.46
   Glycerophosphoglycerol + Water => Glycerol 3-phosphate + Glycerol + proton  (cytoplasm)
   Genes: WP_002889724.1 or KPNIH5_RS07390 or WP_002913018.1 or KPNIH5_RS20895 or WP_002920785.1 or KPNIH5_RS25495

180. Lysophospholipase L1 (2-acylglycerophosphoglycerol, n-C14:0) (LPLIPAL1G140), EC 3.1.1.5
   1-Acyl-sn-glycero-3-phosphoglycerol (n-C14:0) + Water => Glycerophosphoglycerol + proton + tetradecanoate (n-C14:0)  (cytoplasm)
   Genes: WP_002883412.1 or KPNIH5_RS08030

181. Lysophospholipase L1 (2-acylglycerophosphoglycerol, n-C14:1) (LPLIPAL1G141), EC 3.1.1.5
   1-Acyl-sn-glycero-3-phosphoglycerol (n-C14:1) + Water => Glycerophosphoglycerol + proton + tetradecenoate (n-C14:1)  (cytoplasm)
   Genes: WP_002883412.1 or KPNIH5_RS08030

182. Lysophospholipase L1 (2-acylglycerophosphoglycerol, n-C16:0) (LPLIPAL1G160), EC 3.1.1.5
   1-Acyl-sn-glycero-3-phosphoglycerol (n-C16:0) + Water => Glycerophosphoglycerol + proton + Hexadecanoate (n-C16:0)  (cytoplasm)
   Genes: WP_002883412.1 or KPNIH5_RS08030

183. Lysophospholipase L1 (2-acylglycerophosphoglycerol, n-C16:1) (LPLIPAL1G161), EC 3.1.1.5
   1-Acyl-sn-glycero-3-phosphoglycerol (n-C16:1) + Water => Glycerophosphoglycerol + proton + Hexadecenoate (n-C16:1)  (cytoplasm)
   Genes: WP_002883412.1 or KPNIH5_RS08030

184. Lysophospholipase L1 (2-acylglycerophosphoglycerol, n-C18:0) (LPLIPAL1G180), EC 3.1.1.5
   1-Acyl-sn-glycero-3-phosphoglycerol (n-C18:0) + Water => Glycerophosphoglycerol + proton + octadecanoate (n-C18:0)  (cytoplasm)
   Genes: WP_002883412.1 or KPNIH5_RS08030

185. Lysophospholipase L1 (2-acylglycerophosphoglycerol, n-C18:1) (LPLIPAL1G181), EC 3.1.1.5
   1-Acyl-sn-glycero-3-phosphoglycerol (n-C18:1) + Water => Glycerophosphoglycerol + proton + octadecenoate (n-C18:1)  (cytoplasm)
   Genes: WP_002883412.1 or KPNIH5_RS08030

186. Lysophospholipase L2 (2-acylglycerophosphotidate, n-C12:0) (LPLIPAL2A120), EC 3.1.1.5
   2-dodecanoyl-sn-glycerol 3-phosphate + Water => laurate + Glycerol 3-phosphate + 2 proton  (cytoplasm)
   Genes: WP_002883412.1 or KPNIH5_RS08030

187. Lysophospholipase L2 (2-acylglycerophosphotidate, n-C14:0) (LPLIPAL2A140), EC 3.1.1.5
   2-tetradecanoyl-sn-glycerol 3-phosphate + Water => Glycerol 3-phosphate + 2 proton + tetradecanoate (n-C14:0)  (cytoplasm)
   Genes: KPNIH5_RS08030 or WP_002883412.1

188. Lysophospholipase L2 (2-acylglycerophosphotidate, n-C14:1) (LPLIPAL2A141), EC 3.1.1.5
   2-tetradec-7-enoyl-sn-glycerol 3-phosphate + Water => Glycerol 3-phosphate + 2 proton + tetradecenoate (n-C14:1)  (cytoplasm)
   Genes: KPNIH5_RS08030 or WP_002883412.1

189. Lysophospholipase L2 (2-acylglycerophosphotidate, n-C16:0) (LPLIPAL2A160), EC 3.1.1.5
   2-hexadecanoyl-sn-glycerol 3-phosphate + Water => Glycerol 3-phosphate + 2 proton + Hexadecanoate (n-C16:0)  (cytoplasm)
   Genes: WP_002883412.1 or KPNIH5_RS08030

190. Lysophospholipase L2 (2-acylglycerophosphotidate, n-C16:1) (LPLIPAL2A161), EC 3.1.1.5
   2-hexadec-9-enoyl-sn-glycerol 3-phosphate + Water => Glycerol 3-phosphate + 2 proton + Hexadecenoate (n-C16:1)  (cytoplasm)
   Genes: KPNIH5_RS08030 or WP_002883412.1

191. Lysophospholipase L2 (2-acylglycerophosphotidate, n-C18:0) (LPLIPAL2A180), EC 3.1.1.5
   2-octadecanoyl-sn-glycerol 3-phosphate + Water => Glycerol 3-phosphate + 2 proton + octadecanoate (n-C18:0)  (cytoplasm)
   Genes: KPNIH5_RS08030 or WP_002883412.1

192. Lysophospholipase L2 (2-acylglycerophosphotidate, n-C18:1) (LPLIPAL2A181), EC 3.1.1.5
   2-octadec-11-enoyl-sn-glycerol 3-phosphate + Water => Glycerol 3-phosphate + 2 proton + octadecenoate (n-C18:1)  (cytoplasm)
   Genes: KPNIH5_RS08030 or WP_002883412.1

193. Lysophospholipase L2 (2-acylglycerophosphoethanolamine, n-C12:0) (LPLIPAL2E120), EC 3.1.1.5
   2-Acyl-sn-glycero-3-phosphoethanolamine (n-C12:0) + Water => laurate + sn-Glycero-3-phosphoethanolamine + proton  (cytoplasm)
   Genes: WP_002883412.1 or KPNIH5_RS08030

194. Lysophospholipase L2 (2-acylglycerophosphoethanolamine, n-C14:0) (LPLIPAL2E140), EC 3.1.1.5
   2-Acyl-sn-glycero-3-phosphoethanolamine (n-C14:0) + Water => sn-Glycero-3-phosphoethanolamine + proton + tetradecanoate (n-C14:0)  (cytoplasm)
   Genes: WP_002883412.1 or KPNIH5_RS08030

195. Lysophospholipase L2 (2-acylglycerophosphoethanolamine, n-C14:1) (LPLIPAL2E141), EC 3.1.1.5
   2-Acyl-sn-glycero-3-phosphoethanolamine (n-C14:1) + Water => sn-Glycero-3-phosphoethanolamine + proton + tetradecenoate (n-C14:1)  (cytoplasm)
   Genes: KPNIH5_RS08030 or WP_002883412.1

196. Lysophospholipase L2 (2-acylglycerophosphoethanolamine, n-C16:0) (LPLIPAL2E160), EC 3.1.1.5
   2-Acyl-sn-glycero-3-phosphoethanolamine (n-C16:0) + Water => sn-Glycero-3-phosphoethanolamine + proton + Hexadecanoate (n-C16:0)  (cytoplasm)
   Genes: KPNIH5_RS08030 or WP_002883412.1

197. Lysophospholipase L2 (2-acylglycerophosphoethanolamine, n-C16:1) (LPLIPAL2E161), EC 3.1.1.5
   2-Acyl-sn-glycero-3-phosphoethanolamine (n-C16:1) + Water => sn-Glycero-3-phosphoethanolamine + proton + Hexadecenoate (n-C16:1)  (cytoplasm)
   Genes: WP_002883412.1 or KPNIH5_RS08030

198. Lysophospholipase L2 (2-acylglycerophosphoethanolamine, n-C18:0) (LPLIPAL2E180), EC 3.1.1.5
   2-Acyl-sn-glycero-3-phosphoethanolamine (n-C18:0) + Water => sn-Glycero-3-phosphoethanolamine + proton + octadecanoate (n-C18:0)  (cytoplasm)
   Genes: WP_002883412.1 or KPNIH5_RS08030

199. Lysophospholipase L2 (2-acylglycerophosphoethanolamine, n-C18:1) (LPLIPAL2E181), EC 3.1.1.5
   2-Acyl-sn-glycero-3-phosphoethanolamine (n-C18:1) + Water => sn-Glycero-3-phosphoethanolamine + proton + octadecenoate (n-C18:1)  (cytoplasm)
   Genes: KPNIH5_RS08030 or WP_002883412.1

200. Lysophospholipase L2 (2-acylglycerophosphoglycerol, n-C12:0) (LPLIPAL2G120), EC 3.1.1.5
   2-Acyl-sn-glycero-3-phosphoglycerol (n-C12:0) + Water => laurate + Glycerophosphoglycerol + proton  (cytoplasm)
   Genes: WP_002883412.1 or KPNIH5_RS08030

201. Lysophospholipase L2 (2-acylglycerophosphoglycerol, n-C14:0) (LPLIPAL2G140), EC 3.1.1.5
   2-Acyl-sn-glycero-3-phosphoglycerol (n-C14:0) + Water => Glycerophosphoglycerol + proton + tetradecanoate (n-C14:0)  (cytoplasm)
   Genes: KPNIH5_RS08030 or WP_002883412.1

202. Lysophospholipase L2 (2-acylglycerophosphoglycerol, n-C14:1) (LPLIPAL2G141), EC 3.1.1.5
   2-Acyl-sn-glycero-3-phosphoglycerol (n-C14:1) + Water => Glycerophosphoglycerol + proton + tetradecenoate (n-C14:1)  (cytoplasm)
   Genes: WP_002883412.1 or KPNIH5_RS08030

203. Lysophospholipase L2 (2-acylglycerophosphoglycerol, n-C16:0) (LPLIPAL2G160), EC 3.1.1.5
   2-Acyl-sn-glycero-3-phosphoglycerol (n-C16:0) + Water => Glycerophosphoglycerol + proton + Hexadecanoate (n-C16:0)  (cytoplasm)
   Genes: WP_002883412.1 or KPNIH5_RS08030

204. Lysophospholipase L2 (2-acylglycerophosphoglycerol, n-C16:1) (LPLIPAL2G161), EC 3.1.1.5
   2-Acyl-sn-glycero-3-phosphoglycerol (n-C16:1) + Water => Glycerophosphoglycerol + proton + Hexadecenoate (n-C16:1)  (cytoplasm)
   Genes: WP_002883412.1 or KPNIH5_RS08030

205. Lysophospholipase L2 (2-acylglycerophosphoglycerol, n-C18:0) (LPLIPAL2G180), EC 3.1.1.5
   2-Acyl-sn-glycero-3-phosphoglycerol (n-C18:0) + Water => Glycerophosphoglycerol + proton + octadecanoate (n-C18:0)  (cytoplasm)
   Genes: KPNIH5_RS08030 or WP_002883412.1

206. Lysophospholipase L2 (2-acylglycerophosphoglycerol, n-C18:1) (LPLIPAL2G181), EC 3.1.1.5
   2-Acyl-sn-glycero-3-phosphoglycerol (n-C18:1) + Water => Glycerophosphoglycerol + proton + octadecenoate (n-C18:1)  (cytoplasm)
   Genes: WP_002883412.1 or KPNIH5_RS08030

207. Serine-phosphoethanolamine ethanolaminephosphohydrolase (SERPEAPH)
   Water + Serine phosphoethanolamine <=> O-phosphonatoethanaminium(1-) + proton + L-serine  (cytoplasm)
   Genes: KPNIH5_RS03340 or KPNIH5_RS27425

208. Phosphoethanolamine Cytidyltransferase (PETHCT), EC 2.7.7.14
   CTP + O-phosphonatoethanaminium(1-) + proton => CDP-ethanolamine(1-) + Diphosphate  (cytoplasm)
   Genes: KPNIH5_RS06340

209. Alkyl Acylglycerol Phosphoethanolamine Transferase (AGLPET)
   1-alkyl 2-acylglycerol + CDP-ethanolamine(1-) + proton => 1-alkyl 2-acylglycerol 3-phosphoethanolamine + CMP + Water  (cytoplasm)
   Genes: KPNIH5_RS22260 or WP_002888562.1

210. S-Adenosyl-L-Methionine:Ethanolamine-Phosphate N-Methyltransferase (r0480), EC 2.1.1.103
   S-Adenosyl-L-methionine + O-phosphonatoethanaminium(1-) <=> N-methylethanolaminium phosphate(1-) + S-Adenosyl-L-homocysteine + proton  (cytoplasm)
   Genes: WP_004150429.1

211. CTP:N-methylethanolamine-phosphate cytidylyltransferase (MEAPCT)
   N-methylethanolaminium phosphate(1-) + CTP + proton <=> CDP-N-methylethanolamine + Diphosphate  (cytoplasm)
   Genes: KPNIH5_RS16775 or WP_004151063.1